Cardiolipin Biosynthesis CL(16:0/20:4(5Z,8Z,11Z,14Z)/22:6(4Z,7Z,10Z,13Z,16Z,19Z)/18:0) (SMP0207538)

Organism: Homo sapiens
Category: Metabolite Pathway / Metabolic

Description
Cardiolipin (CL) is an important component of the inner mitochondrial membrane where it constitutes about 20% of the total lipid composition. It is essential for the optimal function of numerous enzymes that are involved in mitochondrial energy metabolism (Wikipedia). Cardiolipin biosynthesis occurs mainly in the mitochondria, but there also exists an alternative synthesis route for CDP-diacylglycerol that takes place in the endoplasmic reticulum. This second route may supplement this pathway. All membrane-localized enzymes are coloured dark green in the image. First, dihydroxyacetone phosphate (or glycerone phosphate) from glycolysis is used by the cytosolic enzyme glycerol-3-phosphate dehydrogenase [NAD(+)] to synthesize sn-glycerol 3-phosphate. Second, the mitochondrial outer membrane enzyme glycerol-3-phosphate acyltransferase esterifies an acyl-group to the sn-1 position of sn-glycerol 3-phosphate to form 1-acyl-sn-glycerol 3-phosphate (lysophosphatidic acid or LPA). Third, the enzyme 1-acyl-sn-glycerol-3-phosphate acyltransferase converts LPA into phosphatidic acid (PA or 1,2-diacyl-sn-glycerol 3-phosphate) by esterifying an acyl-group to the sn-2 position of the glycerol backbone. PA is then transferred to the inner mitochondrial membrane to continue cardiolipin synthesis. Fourth, magnesium-dependent phosphatidate cytidylyltransferase catalyzes the conversion of PA into CDP-diacylglycerol. Fifth, CDP-diacylglycerol--glycerol-3-phosphate 3-phosphatidyltransferase synthesizes phosphatidylglycerophosphate (PGP). Sixth, phosphatidylglycerophosphatase and protein-tyrosine phosphatase dephosphorylates PGP to form phosphatidylglycerol (PG). Last, cardiolipin synthase catalyzes the synthesis of cardiolipin by transferring a phosphatidyl group from a second CDP-diacylglycerol to PG. It requires a divalent metal cation cofactor.

Reactions among these elements
1. Dihydroxyacetone phosphate + NADH => Glycerol 3-phosphate + NAD; catalyst: Glycerol-3-phosphate dehydrogenase [NAD(+)], cytoplasmic (GPD1)
2. LysoPA(16:0/0:0) + Arachidonyl-CoA => PA(16:0/20:4(5Z,8Z,11Z,14Z)) + Coenzyme A; catalyst: 1-Acyl-sn-glycerol-3-phosphate acyltransferase epsilon (AGPAT5)
3. Cytidine triphosphate + PA(16:0/20:4(5Z,8Z,11Z,14Z)) => Pyrophosphate + CDP-DG(16:0/20:4(5Z,8Z,11Z,14Z)); catalyst: Phosphatidate cytidylyltransferase 2 (CDS2)
4. CDP-DG(16:0/20:4(5Z,8Z,11Z,14Z)) + Glycerol 3-phosphate => PGP(16:0/20:4(5Z,8Z,11Z,14Z)) + Cytidine monophosphate; catalyst: CDP-diacylglycerol--glycerol-3-phosphate 3-phosphatidyltransferase, mitochondrial (PGS1)

Proteins
Glycerol-3-phosphate dehydrogenase [NAD(+)], cytoplasmic (GPD1, P21695); 1-Acyl-sn-glycerol-3-phosphate acyltransferase epsilon (AGPAT5, Q9NUQ2); Phosphatidate cytidylyltransferase 2 (CDS2, O95674); CDP-diacylglycerol--glycerol-3-phosphate 3-phosphatidyltransferase, mitochondrial (PGS1, Q32NB8); Phosphatidylglycerophosphatase and protein-tyrosine phosphatase 1 (PTPMT1, Q8WUK0); Cardiolipin synthase (CRLS1, Q9UJA2); Glycerol-3-phosphate acyltransferase

Genes in the diagram
GPAM

Metabolites
Arachidonyl-CoA; CDP-DG(16:0/20:4(5Z,8Z,11Z,14Z)); CDP-DG(22:6(4Z,7Z,10Z,13Z,16Z,19Z)/18:0); Coenzyme A; Cytidine monophosphate; Cytidine triphosphate; Dihydroxyacetone phosphate; Glycerol 3-phosphate; Hydrogen Ion; LysoPA(16:0/0:0); NAD; NADH; PA(16:0/20:4(5Z,8Z,11Z,14Z)); PG(16:0/16:0); PGP(16:0/20:4(5Z,8Z,11Z,14Z)); Phosphate; Pyrophosphate; Water

References
PMID 16678169, PMID 21173190, PMID 22409430, PMID 18238778, PMID 16460752, PMID 24549054, PMID 7772607, PMID 14702039, PMID 17974005